AGORA2 Bacillus wiedmannii MM3: Nitrogen metabolism
Organism: Bacillus wiedmannii MM3
6 reactions and 5 genes.

1. carbamate hydro-lyase, EC 4.2.1.104
   Cyanate + H2O → Carbamate  (cytosol)
   Genes: BCERE0006_RS24065 or WP_033662787.1

2. carbamate hydro-lyase, EC 4.2.1.104
   Carbamate + 2 H+ ⇌ CO2 + Ammonium  (cytosol)
   Genes: BCERE0006_RS24065 or WP_033662787.1

3. Cyanate C-N-lyase
   Cyanate + H+ + Bicarbonate ⇌ Carbamate + CO2  (cytosol)
   Genes: WP_033662787.1 or BCERE0006_RS24065

4. NADH:hydroxylamine oxidoreductase
   H2O + NAD+ + Ammonium ⇌ 2 H+ + Hydroxylamine + NADH  (cytosol)
   Genes: BCERE0006_RS16105 or WP_000458867.1

5. nitric oxide dioxygenase, EC 1.14.12.17
   NADH + 2 Nitric oxide + 2 O2 → H+ + NAD+ + 2 Nitrate  (cytosol)
   Genes: 526971.3.1742_87.peg

6. nitric oxide dioxygenase, EC 1.14.12.17
   NADPH + 2 Nitric oxide + 2 O2 → H+ + NADP+ + 2 Nitrate  (cytosol)
   Genes: 526971.3.1742_87.peg